Pentose phosphate pathway in Polaromonas sp. EUR3 1.2.1
Subsystem of 1305734.0 (lanl/friendlyNets), a genome-scale metabolic model of Polaromonas sp. EUR3 1.2.1. It holds 14 reactions and 14 genes.
The model file names no subsystems; reactions are grouped by the subsystem or pathway that their identifiers have in BiGG, VMH, KEGG or MetaCyc, so a group may be only a fragment of its pathway.

1. ATP:D-ribose 5-phosphotransferase, EC 2.7.1.15
   D-Ribose + ATP -> ADP + H+ + ribose-5-phosphate  (cytosol)
   Genes: MCZ8257857.1

2. D-ribose-5-phosphate aldose-ketose-isomerase, EC 5.3.1.6
   ribose-5-phosphate <-> D-Ribulose5-phosphate  (cytosol)
   Genes: MCZ8257595.1

3. D-Ribulose-5-phosphate 3-epimerase, EC 5.1.3.1
   D-Ribulose5-phosphate <-> D-Xylulose5-phosphate  (cytosol)
   Genes: MCZ8257372.1

4. Sedoheptulose-7-phosphate:D-glyceraldehyde-3-phosphate glycolaldehyde transferase, EC 2.2.1.1
   Glyceraldehyde3-phosphate + Sedoheptulose7-phosphate <-> ribose-5-phosphate + D-Xylulose5-phosphate  (cytosol)
   Genes: MCZ8256567.1

5. ATP:D-ribose-5-phosphate diphosphotransferase, EC 2.7.6.1
   ATP + ribose-5-phosphate <-> AMP + H+ + PRPP  (cytosol)
   Genes: MCZ8254379.1

6. ATP:2-dehydro-3-deoxy-D-gluconate 6-phosphotransferase, EC 2.7.1.178, 2.7.1.45
   2-keto-3-deoxygluconate + ATP -> ADP + H+ + 2-Keto-3-deoxy-6-phosphogluconate  (cytosol)
   Genes: MCZ8258101.1

7. 2-dehydro-3-deoxy-D-gluconate-6-phosphate D-glyceraldehyde-3-phosphate-lyase, EC 4.1.2.-, 4.1.2.14
   2-Keto-3-deoxy-6-phosphogluconate <-> Pyruvate + Glyceraldehyde3-phosphate  (cytosol)
   Genes: MCZ8255619.1

8. sedoheptulose-7-phosphate:D-glyceraldehyde-3-phosphate glyceronetransferase, EC 2.2.1.2
   Sedoheptulose7-phosphate + Glyceraldehyde3-phosphate <-> D-fructose-6-phosphate + D-Erythrose4-phosphate  (cytosol)
   Genes: MCZ8255436.1 or MCZ8255336.1

9. ATP:(R)-glycerate 2-phosphotransferase, EC 2.7.1.-, 2.7.1.165, 2.7.1.31
   ATP + Glycerate -> ADP + H+ + 2-Phospho-D-glycerate  (cytosol)
   Genes: MCZ8256431.1

10. Deoxyribokinase, EC 2.7.1.15
   deoxyribose-5-phosphate + ADP + H+ <-> Thyminose + ATP  (cytosol)
   Genes: MCZ8257857.1

11. D-Glucono-1,5-lactone lactonohydrolase, EC 3.1.1.17
   Gluconolactone + H2O -> H+ + GLCN  (cytosol)
   Genes: MCZ8255997.1

12. ATP:D-Gluconate 6-phosphotransferase, EC 2.7.1.12
   ATP + GLCN -> ADP + H+ + 6-Phospho-D-gluconate  (cytosol)
   Genes: MCZ8254159.1 or MCZ8258147.1

13. 6-Phospho-D-gluconate hydro-lyase(2-dehydro-3-deoxy-6-phospho-D-gluconate-forming), EC 4.2.1.12
   6-Phospho-D-gluconate -> H2O + 2-Keto-3-deoxy-6-phosphogluconate  (cytosol)
   Genes: MCZ8254623.1

14. 6-Phospho-D-gluconate hydro-lyase(2-dehydro-3-deoxy-6-phospho-D-gluconate-forming), EC 4.2.1.12
   6-Phospho-D-gluconate -> H2O + 2-Dehydro-3-deoxy-D-galactonate 6-phosphate  (cytosol)
   Genes: MCZ8254623.1

Genes: MCZ8255619.1, MCZ8257595.1, MCZ8257857.1, MCZ8254623.1, MCZ8258101.1, MCZ8257372.1, MCZ8256431.1, MCZ8255436.1, MCZ8255336.1, MCZ8254379.1, MCZ8256567.1, MCZ8254159.1, MCZ8258147.1, MCZ8255997.1